Metabolic pathways - Riemerella anatipestifer RA-CH-2 (part 1 of 5)
KEGG pathway rae01100
Organism: Riemerella anatipestifer RA-CH-2 (Prokaryotes > Bacteria > Bacteroidota > Riemerella)
The steps and any description are KEGG's general ones. This genome's genes are matched to them by orthology.
Class: Pathway map

Fatty acid biosynthesis, elongation (module M00083, complete in this genome)
Step 1: Acetyl-[acyl-carrier protein] + Malonyl-[acyl-carrier protein] <=> Acetoacetyl-[acp]. Acetyl-[acyl-carrier protein] + Malonyl-[acyl-carrier protein] <=> Acetoacetyl-[acp] + CO2 + Acyl-carrier protein (R04355, EC 2.3.1.179). Catalysed by 3-oxoacyl-[acyl-carrier-protein] synthase II: G148_0636.
Step 2: Acetoacetyl-[acp] <=> (3R)-3-Hydroxybutanoyl-[acyl-carrier protein]. (3R)-3-Hydroxybutanoyl-[acyl-carrier protein] + NADP+ <=> Acetoacetyl-[acp] + NADPH + H+ (R04533, EC 1.1.1.100). Catalysed by 3-oxoacyl-[acyl-carrier protein] reductase: G148_0442.
Step 3: (3R)-3-Hydroxybutanoyl-[acyl-carrier protein] <=> But-2-enoyl-[acyl-carrier protein]. (3R)-3-Hydroxybutanoyl-[acyl-carrier protein] <=> But-2-enoyl-[acyl-carrier protein] + H2O (R04428, EC 4.2.1.59). Catalysed by UDP-3-O-[3-hydroxymyristoyl] N-acetylglucosamine deacetylase / 3-hydroxyacyl-[acyl-carrier-protein] dehydratase: G148_1005.
Step 4: But-2-enoyl-[acyl-carrier protein] <=> Butyryl-[acp]. Butyryl-[acp] + NAD+ <=> But-2-enoyl-[acyl-carrier protein] + NADH + H+ (R04429, EC 1.3.1.9). Catalysed by enoyl-[acyl-carrier protein] reductase I: G148_1572; enoyl-[acyl-carrier protein] reductase II: G148_0827. Alternatively: Butyryl-[acp] + NADP+ <=> But-2-enoyl-[acyl-carrier protein] + NADPH + H+ (R04430, EC 1.3.1.10). Catalysed by enoyl-[acyl-carrier protein] reductase I: G148_1572.
Step 5: Butyryl-[acp] + Malonyl-[acyl-carrier protein] <=> 3-Oxohexanoyl-[acp]. Butyryl-[acp] + Malonyl-[acyl-carrier protein] <=> 3-Oxohexanoyl-[acp] + CO2 + Acyl-carrier protein (R04952, EC 2.3.1.179). Catalysed by 3-oxoacyl-[acyl-carrier-protein] synthase II: G148_0636.
Step 6: 3-Oxohexanoyl-[acp] <=> (3R)-3-Hydroxyhexanoyl-[acyl-carrier protein]. (3R)-3-Hydroxyhexanoyl-[acyl-carrier protein] + NADP+ <=> 3-Oxohexanoyl-[acp] + NADPH + H+ (R04953, EC 1.1.1.100). Catalysed by 3-oxoacyl-[acyl-carrier protein] reductase: G148_0442.
Step 7: (3R)-3-Hydroxyhexanoyl-[acyl-carrier protein] <=> trans-Hex-2-enoyl-[acp]. (3R)-3-Hydroxyhexanoyl-[acyl-carrier protein] <=> trans-Hex-2-enoyl-[acp] + H2O (R04954, EC 4.2.1.59). Catalysed by UDP-3-O-[3-hydroxymyristoyl] N-acetylglucosamine deacetylase / 3-hydroxyacyl-[acyl-carrier-protein] dehydratase: G148_1005.
Step 8: trans-Hex-2-enoyl-[acp] <=> Hexanoyl-[acp]. Hexanoyl-[acp] + NAD+ <=> trans-Hex-2-enoyl-[acp] + NADH + H+ (R04955, EC 1.3.1.9). Catalysed by enoyl-[acyl-carrier protein] reductase I: G148_1572; enoyl-[acyl-carrier protein] reductase II: G148_0827. Alternatively: Hexanoyl-[acp] + NADP+ <=> trans-Hex-2-enoyl-[acp] + NADPH + H+ (R04956, EC 1.3.1.10). Catalysed by enoyl-[acyl-carrier protein] reductase I: G148_1572.
Step 9: Hexanoyl-[acp] + Malonyl-[acyl-carrier protein] <=> 3-Oxooctanoyl-[acp]. Hexanoyl-[acp] + Malonyl-[acyl-carrier protein] <=> 3-Oxooctanoyl-[acp] + CO2 + Acyl-carrier protein (R04957, EC 2.3.1.179). Catalysed by 3-oxoacyl-[acyl-carrier-protein] synthase II: G148_0636.
Step 10: 3-Oxooctanoyl-[acp] <=> (3R)-3-Hydroxyoctanoyl-[acyl-carrier protein]. (3R)-3-Hydroxyoctanoyl-[acyl-carrier protein] + NADP+ <=> 3-Oxooctanoyl-[acp] + NADPH + H+ (R04536, EC 1.1.1.100). Catalysed by 3-oxoacyl-[acyl-carrier protein] reductase: G148_0442.
Step 11: (3R)-3-Hydroxyoctanoyl-[acyl-carrier protein] <=> trans-Oct-2-enoyl-[acp]. (3R)-3-Hydroxyoctanoyl-[acyl-carrier protein] <=> trans-Oct-2-enoyl-[acp] + H2O (R04537, EC 4.2.1.59). Catalysed by UDP-3-O-[3-hydroxymyristoyl] N-acetylglucosamine deacetylase / 3-hydroxyacyl-[acyl-carrier-protein] dehydratase: G148_1005.
Step 12: trans-Oct-2-enoyl-[acp] <=> Octanoyl-[acp]. Octanoyl-[acp] + NAD+ <=> trans-Oct-2-enoyl-[acp] + NADH + H+ (R04958, EC 1.3.1.9). Catalysed by enoyl-[acyl-carrier protein] reductase I: G148_1572; enoyl-[acyl-carrier protein] reductase II: G148_0827. Alternatively: Octanoyl-[acp] + NADP+ <=> trans-Oct-2-enoyl-[acp] + NADPH + H+ (R04959, EC 1.3.1.10). Catalysed by enoyl-[acyl-carrier protein] reductase I: G148_1572.
Step 13: Octanoyl-[acp] + Malonyl-[acyl-carrier protein] <=> 3-Oxodecanoyl-[acp]. Octanoyl-[acp] + Malonyl-[acyl-carrier protein] <=> 3-Oxodecanoyl-[acp] + CO2 + Acyl-carrier protein (R04960, EC 2.3.1.179). Catalysed by 3-oxoacyl-[acyl-carrier-protein] synthase II: G148_0636.
Step 14: 3-Oxodecanoyl-[acp] <=> (3R)-3-Hydroxydecanoyl-[acyl-carrier protein]. (3R)-3-Hydroxydecanoyl-[acyl-carrier protein] + NADP+ <=> 3-Oxodecanoyl-[acp] + NADPH (R04534, EC 1.1.1.100). Catalysed by 3-oxoacyl-[acyl-carrier protein] reductase: G148_0442.
Step 15: (3R)-3-Hydroxydecanoyl-[acyl-carrier protein] <=> trans-Dec-2-enoyl-[acp]. (3R)-3-Hydroxydecanoyl-[acyl-carrier protein] <=> trans-Dec-2-enoyl-[acp] + H2O (R04535, EC 4.2.1.59). Catalysed by UDP-3-O-[3-hydroxymyristoyl] N-acetylglucosamine deacetylase / 3-hydroxyacyl-[acyl-carrier-protein] dehydratase: G148_1005.
Step 16: trans-Dec-2-enoyl-[acp] <=> Decanoyl-[acp]. Decanoyl-[acp] + NAD+ <=> trans-Dec-2-enoyl-[acp] + NADH + H+ (R04961, EC 1.3.1.9). Catalysed by enoyl-[acyl-carrier protein] reductase I: G148_1572; enoyl-[acyl-carrier protein] reductase II: G148_0827. Alternatively: Decanoyl-[acp] + NADP+ <=> trans-Dec-2-enoyl-[acp] + NADPH + H+ (R04962, EC 1.3.1.10). Catalysed by enoyl-[acyl-carrier protein] reductase I: G148_1572.
Step 17: Decanoyl-[acp] + Malonyl-[acyl-carrier protein] <=> 3-Oxododecanoyl-[acp]. Decanoyl-[acp] + Malonyl-[acyl-carrier protein] <=> 3-Oxododecanoyl-[acp] + CO2 + Acyl-carrier protein (R04963, EC 2.3.1.179). Catalysed by 3-oxoacyl-[acyl-carrier-protein] synthase II: G148_0636.
Step 18: 3-Oxododecanoyl-[acp] <=> (3R)-3-Hydroxydodecanoyl-[acyl-carrier protein]. (3R)-3-Hydroxydodecanoyl-[acyl-carrier protein] + NADP+ <=> 3-Oxododecanoyl-[acp] + NADPH + H+ (R04964, EC 1.1.1.100). Catalysed by 3-oxoacyl-[acyl-carrier protein] reductase: G148_0442.
Step 19: (3R)-3-Hydroxydodecanoyl-[acyl-carrier protein] <=> trans-Dodec-2-enoyl-[acp]. (3R)-3-Hydroxydodecanoyl-[acyl-carrier protein] <=> trans-Dodec-2-enoyl-[acp] + H2O (R04965, EC 4.2.1.59). Catalysed by UDP-3-O-[3-hydroxymyristoyl] N-acetylglucosamine deacetylase / 3-hydroxyacyl-[acyl-carrier-protein] dehydratase: G148_1005.
Step 20: trans-Dodec-2-enoyl-[acp] <=> Dodecanoyl-[acyl-carrier protein]. Dodecanoyl-[acyl-carrier protein] + NAD+ <=> trans-Dodec-2-enoyl-[acp] + NADH + H+ (R04724, EC 1.3.1.9). Catalysed by enoyl-[acyl-carrier protein] reductase I: G148_1572; enoyl-[acyl-carrier protein] reductase II: G148_0827. Alternatively: Dodecanoyl-[acyl-carrier protein] + NADP+ <=> trans-Dodec-2-enoyl-[acp] + NADPH + H+ (R04725, EC 1.3.1.10). Catalysed by enoyl-[acyl-carrier protein] reductase I: G148_1572.
Step 21: Dodecanoyl-[acyl-carrier protein] + Malonyl-[acyl-carrier protein] <=> 3-Oxotetradecanoyl-[acp]. Dodecanoyl-[acyl-carrier protein] + Malonyl-[acyl-carrier protein] <=> 3-Oxotetradecanoyl-[acp] + CO2 + Acyl-carrier protein (R04726, EC 2.3.1.179). Catalysed by 3-oxoacyl-[acyl-carrier-protein] synthase II: G148_0636.
Step 22: 3-Oxotetradecanoyl-[acp] <=> (3R)-3-Hydroxytetradecanoyl-[acyl-carrier protein]. (3R)-3-Hydroxytetradecanoyl-[acyl-carrier protein] + NADP+ <=> 3-Oxotetradecanoyl-[acp] + NADPH + H+ (R04566, EC 1.1.1.100). Catalysed by 3-oxoacyl-[acyl-carrier protein] reductase: G148_0442.
Step 23: (3R)-3-Hydroxytetradecanoyl-[acyl-carrier protein] <=> trans-Tetradec-2-enoyl-[acp]. (3R)-3-Hydroxytetradecanoyl-[acyl-carrier protein] <=> trans-Tetradec-2-enoyl-[acp] + H2O (R04568, EC 4.2.1.59). Catalysed by UDP-3-O-[3-hydroxymyristoyl] N-acetylglucosamine deacetylase / 3-hydroxyacyl-[acyl-carrier-protein] dehydratase: G148_1005.
Step 24: trans-Tetradec-2-enoyl-[acp] <=> Tetradecanoyl-[acp]. Tetradecanoyl-[acp] + NAD+ <=> trans-Tetradec-2-enoyl-[acp] + NADH + H+ (R04966, EC 1.3.1.9). Catalysed by enoyl-[acyl-carrier protein] reductase I: G148_1572; enoyl-[acyl-carrier protein] reductase II: G148_0827. Alternatively: Tetradecanoyl-[acp] + NADP+ <=> trans-Tetradec-2-enoyl-[acp] + NADPH + H+ (R04967, EC 1.3.1.10). Catalysed by enoyl-[acyl-carrier protein] reductase I: G148_1572.
Step 25: Tetradecanoyl-[acp] + Malonyl-[acyl-carrier protein] <=> 3-Oxohexadecanoyl-[acp]. Tetradecanoyl-[acp] + Malonyl-[acyl-carrier protein] <=> 3-Oxohexadecanoyl-[acp] + CO2 + Acyl-carrier protein (R04968, EC 2.3.1.179). Catalysed by 3-oxoacyl-[acyl-carrier-protein] synthase II: G148_0636.
Step 26: 3-Oxohexadecanoyl-[acp] <=> (3R)-3-Hydroxypalmitoyl-[acyl-carrier protein]. (3R)-3-Hydroxypalmitoyl-[acyl-carrier protein] + NADP+ <=> 3-Oxohexadecanoyl-[acp] + NADPH + H+ (R04543, EC 1.1.1.100). Catalysed by 3-oxoacyl-[acyl-carrier protein] reductase: G148_0442.
Step 27: (3R)-3-Hydroxypalmitoyl-[acyl-carrier protein] <=> trans-Hexadec-2-enoyl-[acp]. (3R)-3-Hydroxypalmitoyl-[acyl-carrier protein] <=> trans-Hexadec-2-enoyl-[acp] + H2O (R04544, EC 4.2.1.59). Catalysed by UDP-3-O-[3-hydroxymyristoyl] N-acetylglucosamine deacetylase / 3-hydroxyacyl-[acyl-carrier-protein] dehydratase: G148_1005.
Step 28: trans-Hexadec-2-enoyl-[acp] <=> Hexadecanoyl-[acp]. Hexadecanoyl-[acp] + NAD+ <=> trans-Hexadec-2-enoyl-[acp] + NADH + H+ (R04969, EC 1.3.1.9). Catalysed by enoyl-[acyl-carrier protein] reductase I: G148_1572; enoyl-[acyl-carrier protein] reductase II: G148_0827. Alternatively: Hexadecanoyl-[acp] + NADP+ <=> trans-Hexadec-2-enoyl-[acp] + NADPH + H+ (R04970, EC 1.3.1.10). Catalysed by enoyl-[acyl-carrier protein] reductase I: G148_1572.

Tetrahydrofolate biosynthesis, GTP => THF (module M00126, complete in this genome)
Step 1: GTP <=> Formamidopyrimidine nucleoside triphosphate. GTP + H2O <=> Formamidopyrimidine nucleoside triphosphate (R00428, EC 3.5.4.16). Catalysed by GTP cyclohydrolase IA: G148_0117.
Step 2: Formamidopyrimidine nucleoside triphosphate <=> 2,5-Diaminopyrimidine nucleoside triphosphate. Formamidopyrimidine nucleoside triphosphate + H2O <=> 2,5-Diaminopyrimidine nucleoside triphosphate + Formate (R05046, EC 3.5.4.16). Catalysed by GTP cyclohydrolase IA: G148_0117.
Step 3: 2,5-Diaminopyrimidine nucleoside triphosphate <=> 2,5-Diamino-6-(5'-triphosphoryl-3',4'-trihydroxy-2'-oxopentyl)-amino-4-oxopyrimidine (R05048, EC 3.5.4.16). Catalysed by GTP cyclohydrolase IA: G148_0117.
Step 4: 2,5-Diamino-6-(5'-triphosphoryl-3',4'-trihydroxy-2'-oxopentyl)-amino-4-oxopyrimidine <=> 7,8-Dihydroneopterin 3'-triphosphate. 7,8-Dihydroneopterin 3'-triphosphate + H2O <=> 2,5-Diamino-6-(5'-triphosphoryl-3',4'-trihydroxy-2'-oxopentyl)-amino-4-oxopyrimidine (R04639, EC 3.5.4.16). Catalysed by GTP cyclohydrolase IA: G148_0117.
Step 5: 7,8-Dihydroneopterin 3'-triphosphate <=> Dihydroneopterin phosphate. Reaction R04638. No gene is listed for this step.
Step 6: Dihydroneopterin phosphate <=> 7,8-Dihydroneopterin. Reaction R04621. No gene is listed for this step.
- Alternative to steps 5-6: 7,8-Dihydroneopterin 3'-triphosphate <=> 7,8-Dihydroneopterin. 7,8-Dihydroneopterin 3'-triphosphate + 3 H2O <=> 7,8-Dihydroneopterin + 3 Orthophosphate (R04620, EC 3.1.3.1). Catalysed by alkaline phosphatase: G148_1074, G148_1852; alkaline phosphatase D: G148_0600.
Step 7: 7,8-Dihydroneopterin <=> 6-(Hydroxymethyl)-7,8-dihydropterin. 7,8-Dihydroneopterin <=> Glycolaldehyde + 6-(Hydroxymethyl)-7,8-dihydropterin (R03504, EC 4.1.2.25). Catalysed by 7,8-dihydroneopterin aldolase/epimerase/oxygenase: G148_0021.
Step 8: 6-(Hydroxymethyl)-7,8-dihydropterin <=> 6-Hydroxymethyl-7,8-dihydropterin diphosphate. ATP + 6-(Hydroxymethyl)-7,8-dihydropterin <=> AMP + 6-Hydroxymethyl-7,8-dihydropterin diphosphate (R03503, EC 2.7.6.3). Catalysed by 2-amino-4-hydroxy-6-hydroxymethyldihydropteridine diphosphokinase: G148_1042.
Step 9: From the product of step 7: 6-(Hydroxymethyl)-7,8-dihydropterin <=> Dihydropteroate. 6-(Hydroxymethyl)-7,8-dihydropterin + 4-Aminobenzoate <=> Dihydropteroate + H2O (R03066, EC 2.5.1.15). Catalysed by dihydropteroate synthase: G148_1096.
Step 10: From the product of step 8: 6-Hydroxymethyl-7,8-dihydropterin diphosphate <=> Dihydropteroate. 6-Hydroxymethyl-7,8-dihydropterin diphosphate + 4-Aminobenzoate <=> Diphosphate + Dihydropteroate (R03067, EC 2.5.1.15). Catalysed by dihydropteroate synthase: G148_1096.
Step 11: Dihydropteroate <=> Dihydrofolate. ATP + Dihydropteroate + L-Glutamate <=> ADP + Orthophosphate + Dihydrofolate (R02237, EC 6.3.2.12, 6.3.2.17). Catalysed by dihydrofolate synthase / folylpolyglutamate synthase: G148_0304.
Step 12: Dihydrofolate <=> Tetrahydrofolate. Tetrahydrofolate + NAD+ <=> Dihydrofolate + NADH + H+ (R00936, EC 1.5.1.3). Catalysed by dihydrofolate reductase: G148_0885, G148_1770. Alternatively: Tetrahydrofolate + NADP+ <=> Dihydrofolate + NADPH + H+ (R00939, EC 1.5.1.3). Catalysed by dihydrofolate reductase: G148_0885, G148_1770.

Citrate cycle (TCA cycle, Krebs cycle) (module M00009, complete in this genome)
Step 1: Acetyl-CoA + Oxaloacetate <=> Citrate. Citrate + CoA <=> Acetyl-CoA + H2O + Oxaloacetate (R00351, EC 2.3.3.1). Catalysed by citrate synthase: G148_0743.
Step 2: Citrate <=> Isocitrate. Citrate <=> cis-Aconitate + H2O (R01325, EC 4.2.1.3). Catalysed by aconitate hydratase A / 2-methylisocitrate dehydratase: G148_1786. Then: Isocitrate <=> cis-Aconitate + H2O (R01900, EC 4.2.1.3). Catalysed by aconitate hydratase A / 2-methylisocitrate dehydratase: G148_1786. Alternatively: Citrate <=> Isocitrate (R01324, EC 4.2.1.3). Catalysed by aconitate hydratase A / 2-methylisocitrate dehydratase: G148_1786.
Step 3: Isocitrate <=> 2-Oxoglutarate. Isocitrate + NADP+ <=> Oxalosuccinate + NADPH + H+ (R01899, EC 1.1.1.42). Catalysed by isocitrate dehydrogenase: G148_1428. Then: Oxalosuccinate <=> 2-Oxoglutarate + CO2 (R00268, EC 1.1.1.42). Catalysed by isocitrate dehydrogenase: G148_1428. Alternatively: Isocitrate + NADP+ <=> 2-Oxoglutarate + CO2 + NADPH + H+ (R00267, EC 1.1.1.42). Catalysed by isocitrate dehydrogenase: G148_1428.
Step 4: 2-Oxoglutarate + Enzyme N6-(lipoyl)lysine => [Dihydrolipoyllysine-residue succinyltransferase] S-succinyldihydrolipoyllysine. 2-Oxoglutarate + Thiamin diphosphate <=> 3-Carboxy-1-hydroxypropyl-ThPP + CO2 (R00621, EC 1.2.4.2). Catalysed by 2-oxoglutarate dehydrogenase E1 component: G148_1208. Then: 3-Carboxy-1-hydroxypropyl-ThPP + Enzyme N6-(lipoyl)lysine <=> [Dihydrolipoyllysine-residue succinyltransferase] S-succinyldihydrolipoyllysine + Thiamin diphosphate (R03316, EC 1.2.4.2). Catalysed by 2-oxoglutarate dehydrogenase E1 component: G148_1208. Alternatively: 2-Oxoglutarate + Enzyme N6-(lipoyl)lysine <=> [Dihydrolipoyllysine-residue succinyltransferase] S-succinyldihydrolipoyllysine + CO2 (R01700, EC 1.2.4.2). Catalysed by 2-oxoglutarate dehydrogenase E1 component: G148_1208.
Step 5: [Dihydrolipoyllysine-residue succinyltransferase] S-succinyldihydrolipoyllysine => Succinyl-CoA + Enzyme N6-(dihydrolipoyl)lysine. Succinyl-CoA + Enzyme N6-(dihydrolipoyl)lysine <=> CoA + [Dihydrolipoyllysine-residue succinyltransferase] S-succinyldihydrolipoyllysine (R02570, EC 2.3.1.61). Catalysed by 2-oxoglutarate dehydrogenase E2 component (dihydrolipoamide succinyltransferase): G148_1209, G148_1293.
Step 6: Enzyme N6-(dihydrolipoyl)lysine <=> Enzyme N6-(lipoyl)lysine. Enzyme N6-(dihydrolipoyl)lysine + NAD+ <=> Enzyme N6-(lipoyl)lysine + NADH + H+ (R07618, EC 1.8.1.4). Catalysed by dihydrolipoyl dehydrogenase: G148_0953, G148_1144.
Step 7: Succinyl-CoA <=> Succinate. ATP + Succinate + CoA <=> ADP + Orthophosphate + Succinyl-CoA (R00405, EC 6.2.1.5). Catalysed by succinyl-CoA synthetase alpha subunit: G148_1009; succinyl-CoA synthetase beta subunit: G148_2018.
Step 8: Succinate <=> Fumarate. Quinone + Succinate <=> Hydroquinone + Fumarate (R02164, EC 1.3.5.1). Catalysed by succinate dehydrogenase flavoprotein subunit: G148_0839; succinate dehydrogenase iron-sulfur subunit: G148_0840; succinate dehydrogenase cytochrome b subunit: G148_0838.
Step 9: Fumarate <=> (S)-Malate. (S)-Malate <=> Fumarate + H2O (R01082, EC 4.2.1.2). Catalysed by fumarate hydratase, class I: G148_0228.
Step 10: (S)-Malate <=> Oxaloacetate. (S)-Malate + NAD+ <=> Oxaloacetate + NADH + H+ (R00342, EC 1.1.1.37). Catalysed by malate dehydrogenase: G148_0992.

De novo purine biosynthesis, PRPP + glutamine => IMP (module M00048, complete in this genome)
Step 1: 5-Phospho-alpha-D-ribose 1-diphosphate + L-Glutamine <=> 5-Phosphoribosylamine. 5-Phosphoribosylamine + Diphosphate + L-Glutamate <=> L-Glutamine + 5-Phospho-alpha-D-ribose 1-diphosphate + H2O (R01072, EC 2.4.2.14). Catalysed by amidophosphoribosyltransferase: G148_1377.
Step 2: 5-Phosphoribosylamine <=> 5'-Phosphoribosylglycinamide. ATP + 5-Phosphoribosylamine + Glycine <=> ADP + Orthophosphate + 5'-Phosphoribosylglycinamide (R04144, EC 6.3.4.13). Catalysed by phosphoribosylamine---glycine ligase: G148_1483.
Step 3: 5'-Phosphoribosylglycinamide <=> 5'-Phosphoribosyl-N-formylglycinamide. 10-Formyltetrahydrofolate + 5'-Phosphoribosylglycinamide <=> Tetrahydrofolate + 5'-Phosphoribosyl-N-formylglycinamide (R04325, EC 2.1.2.2). Catalysed by phosphoribosylglycinamide formyltransferase 1: G148_1436.
Step 4: 5'-Phosphoribosyl-N-formylglycinamide <=> 2-(Formamido)-N1-(5'-phosphoribosyl)acetamidine. ATP + 5'-Phosphoribosyl-N-formylglycinamide + L-Glutamine + H2O <=> ADP + Orthophosphate + 2-(Formamido)-N1-(5'-phosphoribosyl)acetamidine + L-Glutamate (R04463, EC 6.3.5.3). Catalysed by phosphoribosylformylglycinamidine synthase: G148_1379.
Step 5: 2-(Formamido)-N1-(5'-phosphoribosyl)acetamidine <=> Aminoimidazole ribotide. ATP + 2-(Formamido)-N1-(5'-phosphoribosyl)acetamidine <=> ADP + Orthophosphate + Aminoimidazole ribotide (R04208, EC 6.3.3.1). Catalysed by phosphoribosylformylglycinamidine cyclo-ligase: G148_1437.
Step 6: Aminoimidazole ribotide <=> 5-Carboxyamino-1-(5-phospho-D-ribosyl)imidazole. ATP + Aminoimidazole ribotide + HCO3- <=> ADP + Orthophosphate + 5-Carboxyamino-1-(5-phospho-D-ribosyl)imidazole (R07404, EC 6.3.4.18). Catalysed by 5-(carboxyamino)imidazole ribonucleotide synthase: G148_0973.
Step 7: 5-Carboxyamino-1-(5-phospho-D-ribosyl)imidazole <=> 1-(5-Phospho-D-ribosyl)-5-amino-4-imidazolecarboxylate (R07405, EC 5.4.99.18). Catalysed by 5-(carboxyamino)imidazole ribonucleotide mutase: G148_0972.
Step 8: 1-(5-Phospho-D-ribosyl)-5-amino-4-imidazolecarboxylate <=> 1-(5'-Phosphoribosyl)-5-amino-4-(N-succinocarboxamide)-imidazole. ATP + 1-(5-Phospho-D-ribosyl)-5-amino-4-imidazolecarboxylate + L-Aspartate <=> ADP + Orthophosphate + 1-(5'-Phosphoribosyl)-5-amino-4-(N-succinocarboxamide)-imidazole (R04591, EC 6.3.2.6). Catalysed by phosphoribosylaminoimidazole-succinocarboxamide synthase: G148_1378.
Step 9: 1-(5'-Phosphoribosyl)-5-amino-4-(N-succinocarboxamide)-imidazole <=> 1-(5'-Phosphoribosyl)-5-amino-4-imidazolecarboxamide. 1-(5'-Phosphoribosyl)-5-amino-4-(N-succinocarboxamide)-imidazole <=> Fumarate + 1-(5'-Phosphoribosyl)-5-amino-4-imidazolecarboxamide (R04559, EC 4.3.2.2). Catalysed by adenylosuccinate lyase: G148_1231.
Step 10: 1-(5'-Phosphoribosyl)-5-amino-4-imidazolecarboxamide <=> 1-(5'-Phosphoribosyl)-5-formamido-4-imidazolecarboxamide. 10-Formyltetrahydrofolate + 1-(5'-Phosphoribosyl)-5-amino-4-imidazolecarboxamide <=> Tetrahydrofolate + 1-(5'-Phosphoribosyl)-5-formamido-4-imidazolecarboxamide (R04560, EC 2.1.2.3). Catalysed by phosphoribosylaminoimidazolecarboxamide formyltransferase / IMP cyclohydrolase: G148_1346.
Step 11: 1-(5'-Phosphoribosyl)-5-formamido-4-imidazolecarboxamide <=> IMP. IMP + H2O <=> 1-(5'-Phosphoribosyl)-5-formamido-4-imidazolecarboxamide (R01127, EC 3.5.4.10). Catalysed by phosphoribosylaminoimidazolecarboxamide formyltransferase / IMP cyclohydrolase: G148_1346.

Glycolysis (Embden-Meyerhof pathway), glucose => pyruvate (module M00001, complete in this genome)
Step 1: alpha-D-Glucose <=> alpha-D-Glucose 6-phosphate. ATP + alpha-D-Glucose <=> ADP + alpha-D-Glucose 6-phosphate (R01786, EC 2.7.1.2). Catalysed by glucokinase: G148_2037; glucokinase: G148_0255.
Step 2: alpha-D-Glucose 6-phosphate <=> D-Fructose 6-phosphate (R13199, EC 5.3.1.9). Catalysed by glucose-6-phosphate isomerase: G148_0859.
Step 3: D-Fructose 6-phosphate <=> D-Fructose 1,6-bisphosphate. ATP + D-Fructose 6-phosphate <=> ADP + D-Fructose 1,6-bisphosphate (R00756, EC 2.7.1.11). Catalysed by 6-phosphofructokinase 1: G148_1024.
Step 4: D-Fructose 1,6-bisphosphate <=> Glycerone phosphate + D-Glyceraldehyde 3-phosphate (R01068, EC 4.1.2.13). Catalysed by fructose-bisphosphate aldolase, class II: G148_0692.
Step 5: Glycerone phosphate <=> D-Glyceraldehyde 3-phosphate. D-Glyceraldehyde 3-phosphate <=> Glycerone phosphate (R01015, EC 5.3.1.1). Catalysed by triosephosphate isomerase (TIM): G148_1361.
Step 6: D-Glyceraldehyde 3-phosphate <=> 3-Phospho-D-glyceroyl phosphate. D-Glyceraldehyde 3-phosphate + Orthophosphate + NAD+ <=> 3-Phospho-D-glyceroyl phosphate + NADH + H+ (R01061, EC 1.2.1.12). Catalysed by glyceraldehyde 3-phosphate dehydrogenase (phosphorylating): G148_1025.
Step 7: 3-Phospho-D-glyceroyl phosphate <=> 3-Phospho-D-glycerate. ATP + 3-Phospho-D-glycerate <=> ADP + 3-Phospho-D-glyceroyl phosphate (R01512, EC 2.7.2.3). Catalysed by phosphoglycerate kinase: G148_0522.
Step 8: 3-Phospho-D-glycerate <=> 2-Phospho-D-glycerate. 2-Phospho-D-glycerate <=> 3-Phospho-D-glycerate (R01518, EC 5.4.2.12). Catalysed by 2,3-bisphosphoglycerate-independent phosphoglycerate mutase: G148_1465.
Step 9: 2-Phospho-D-glycerate <=> Phosphoenolpyruvate. 2-Phospho-D-glycerate <=> Phosphoenolpyruvate + H2O (R00658, EC 4.2.1.11). Catalysed by enolase 1/2/3: G148_0744.
Step 10: Phosphoenolpyruvate <=> Pyruvate. ATP + Pyruvate <=> ADP + Phosphoenolpyruvate (R00200, EC 2.7.1.40). Catalysed by pyruvate kinase: G148_0639.

Heme biosynthesis, plants and bacteria, glutamate => heme (module M00121, complete in this genome)
Step 1: L-Glutamate <=> L-Glutamyl-tRNA(Glu). tRNA(Glu) + L-Glutamate + ATP <=> L-Glutamyl-tRNA(Glu) + Diphosphate + AMP (R05578, EC 6.1.1.17, 6.1.1.24). Catalysed by glutamyl-tRNA synthetase: G148_0776.
Step 2: L-Glutamyl-tRNA(Glu) <=> (S)-4-Amino-5-oxopentanoate. L-Glutamyl-tRNA(Glu) + NADPH + H+ <=> (S)-4-Amino-5-oxopentanoate + tRNA(Glu) + NADP+ (R04109, EC 1.2.1.70). Catalysed by glutamyl-tRNA reductase: G148_0236.
Step 3: (S)-4-Amino-5-oxopentanoate <=> 5-Aminolevulinate. 5-Aminolevulinate <=> (S)-4-Amino-5-oxopentanoate (R02272, EC 5.4.3.8). Catalysed by glutamate-1-semialdehyde 2,1-aminomutase: G148_1868.
Step 4: 5-Aminolevulinate <=> Porphobilinogen. 2 5-Aminolevulinate <=> Porphobilinogen + 2 H2O (R00036, EC 4.2.1.24). Catalysed by porphobilinogen synthase: G148_0988.
Step 5: Porphobilinogen <=> Hydroxymethylbilane. 4 Porphobilinogen + H2O <=> Hydroxymethylbilane + 4 Ammonia (R00084, EC 2.5.1.61). Catalysed by hydroxymethylbilane synthase: G148_0237.
Step 6: Hydroxymethylbilane <=> Uroporphyrinogen III. Hydroxymethylbilane <=> Uroporphyrinogen III + H2O (R03165, EC 4.2.1.75). Catalysed by uroporphyrinogen-III synthase: G148_0238, G148_0397.
Step 7: Uroporphyrinogen III <=> Coproporphyrinogen III. Uroporphyrinogen III <=> Coproporphyrinogen III + 4 CO2 (R03197, EC 4.1.1.37). Catalysed by uroporphyrinogen decarboxylase: G148_0239.
Step 8: Coproporphyrinogen III <=> Protoporphyrinogen IX. Coproporphyrinogen III + 2 S-Adenosyl-L-methionine <=> Protoporphyrinogen IX + 2 CO2 + 2 L-Methionine + 2 5'-Deoxyadenosine (R06895, EC 1.3.98.3). Catalysed by oxygen-independent coproporphyrinogen III oxidase: G148_1266.
Step 9: Protoporphyrinogen IX <=> Protoporphyrin. Protoporphyrinogen IX + 3 Acceptor <=> Protoporphyrin + 3 Reduced acceptor (R12605, EC 1.3.99.-). Catalysed by protoporphyrinogen IX oxidase: G148_1533.
Step 10: Protoporphyrin <=> Heme. Protoporphyrin + Fe2+ <=> Heme + 2 H+ (R00310, EC 4.98.1.1). Catalysed by protoporphyrin/coproporphyrin ferrochelatase: G148_0147.

Deoxyribonucleotide biosynthesis, ADP/GDP/CDP/UDP => dATP/dGTP/dCTP/dUTP (module M00053, complete in this genome)
Step 1: ADP <=> dADP. dADP + Thioredoxin disulfide + H2O <=> Thioredoxin + ADP (R02017, EC 1.17.4.1). Catalysed by ribonucleoside-diphosphate reductase alpha chain: G148_0801; ribonucleoside-diphosphate reductase beta chain: G148_0800.
Step 2: dADP <=> dATP. ATP + dADP <=> ADP + dATP (R01137, EC 2.7.4.6). Catalysed by nucleoside-diphosphate kinase: G148_1878.
Step 3: New starting compound: GDP <=> dGDP. dGDP + Thioredoxin disulfide + H2O <=> GDP + Thioredoxin (R02019, EC 1.17.4.1). Catalysed by ribonucleoside-diphosphate reductase alpha chain: G148_0801; ribonucleoside-diphosphate reductase beta chain: G148_0800.
Step 4: dGDP <=> dGTP. ATP + dGDP <=> ADP + dGTP (R01857, EC 2.7.4.6). Catalysed by nucleoside-diphosphate kinase: G148_1878.
Step 5: New starting compound: CDP <=> dCDP. dCDP + Thioredoxin disulfide + H2O <=> Thioredoxin + CDP (R02024, EC 1.17.4.1). Catalysed by ribonucleoside-diphosphate reductase alpha chain: G148_0801; ribonucleoside-diphosphate reductase beta chain: G148_0800.
Step 6: dCDP <=> dCTP. ATP + dCDP <=> ADP + dCTP (R02326, EC 2.7.4.6). Catalysed by nucleoside-diphosphate kinase: G148_1878.
Step 7: New starting compound: UDP <=> dUDP. dUDP + Thioredoxin disulfide + H2O <=> Thioredoxin + UDP (R02018, EC 1.17.4.1). Catalysed by ribonucleoside-diphosphate reductase alpha chain: G148_0801; ribonucleoside-diphosphate reductase beta chain: G148_0800.
Step 8: dUDP <=> dUTP. ATP + dUDP <=> ADP + dUTP (R02331, EC 2.7.4.6). Catalysed by nucleoside-diphosphate kinase: G148_1878.

Gluconeogenesis, oxaloacetate => fructose-6P (module M00003, complete in this genome)
Step 1: Oxaloacetate <=> Phosphoenolpyruvate. ATP + Oxaloacetate <=> ADP + Phosphoenolpyruvate + CO2 (R00341, EC 4.1.1.49). Catalysed by phosphoenolpyruvate carboxykinase (ATP): G148_0505.
Step 2: Phosphoenolpyruvate <=> 2-Phospho-D-glycerate. Reaction R00658 (G148_0744), as in step 9 of module M00001.
Step 3: 2-Phospho-D-glycerate <=> 3-Phospho-D-glycerate. Reaction R01518 (G148_1465), as in step 8 of module M00001.
Step 4: 3-Phospho-D-glycerate <=> 3-Phospho-D-glyceroyl phosphate. Reaction R01512 (G148_0522), as in step 7 of module M00001.
Step 5: 3-Phospho-D-glyceroyl phosphate <=> D-Glyceraldehyde 3-phosphate. Reaction R01061 (G148_1025), as in step 6 of module M00001.
Step 6: D-Glyceraldehyde 3-phosphate <=> Glycerone phosphate. Reaction R01015 (G148_1361), as in step 5 of module M00001.
Step 7: Glycerone phosphate + D-Glyceraldehyde 3-phosphate <=> D-Fructose 1,6-bisphosphate. Reaction R01068 (G148_0692), as in step 4 of module M00001.
Step 8: D-Fructose 1,6-bisphosphate <=> D-Fructose 6-phosphate. D-Fructose 1,6-bisphosphate + H2O <=> D-Fructose 6-phosphate + Orthophosphate (R00762, EC 3.1.3.11). Catalysed by fructose-1,6-bisphosphatase I: G148_1001.

Tryptophan biosynthesis, chorismate => tryptophan (module M00023, complete in this genome)
Step 1: Chorismate <=> Anthranilate. Chorismate + Ammonia <=> Anthranilate + Pyruvate + H2O (R00985, EC 4.1.3.27). Catalysed by anthranilate synthase component I: G148_1387; anthranilate synthase component II: G148_1388. Alternatively: Chorismate + L-Glutamine <=> Anthranilate + Pyruvate + L-Glutamate (R00986, EC 4.1.3.27). Catalysed by anthranilate synthase component I: G148_1387; anthranilate synthase component II: G148_1388.
Step 2: Anthranilate <=> N-(5-Phospho-D-ribosyl)anthranilate. N-(5-Phospho-D-ribosyl)anthranilate + Diphosphate <=> Anthranilate + 5-Phospho-alpha-D-ribose 1-diphosphate (R01073, EC 2.4.2.18). Catalysed by anthranilate phosphoribosyltransferase: G148_1389.
Step 3: N-(5-Phospho-D-ribosyl)anthranilate <=> 1-(2-Carboxyphenylamino)-1-deoxy-D-ribulose 5-phosphate (R03509, EC 5.3.1.24). Catalysed by phosphoribosylanthranilate isomerase: G148_1392.
Step 4: 1-(2-Carboxyphenylamino)-1-deoxy-D-ribulose 5-phosphate <=> Indoleglycerol phosphate. 1-(2-Carboxyphenylamino)-1-deoxy-D-ribulose 5-phosphate <=> Indoleglycerol phosphate + CO2 + H2O (R03508, EC 4.1.1.48). Catalysed by indole-3-glycerol phosphate synthase: G148_1391.
Step 5: Indoleglycerol phosphate <=> L-Tryptophan. L-Serine + Indoleglycerol phosphate <=> L-Tryptophan + D-Glyceraldehyde 3-phosphate + H2O (R02722, EC 4.2.1.20). Catalysed by tryptophan synthase alpha chain: G148_1395; tryptophan synthase beta chain: G148_1393.

Guanine ribonucleotide biosynthesis, IMP => GDP,GTP (module M00050, complete in this genome)
Step 1: IMP <=> Xanthosine 5'-phosphate. IMP + NAD+ + H2O <=> Xanthosine 5'-phosphate + NADH + H+ (R01130, EC 1.1.1.205). Catalysed by IMP dehydrogenase: G148_0078.
Step 2: Xanthosine 5'-phosphate <=> GMP. ATP + Xanthosine 5'-phosphate + Ammonia <=> AMP + Diphosphate + GMP (R01230, EC 6.3.5.2). Catalysed by GMP synthase (glutamine-hydrolysing): G148_1482. Alternatively: ATP + Xanthosine 5'-phosphate + L-Glutamine + H2O <=> AMP + Diphosphate + GMP + L-Glutamate (R01231, EC 6.3.5.2). Catalysed by GMP synthase (glutamine-hydrolysing): G148_1482.
Step 3: GMP <=> GDP. ATP + GMP <=> ADP + GDP (R00332, EC 2.7.4.8). Catalysed by guanylate kinase: G148_0023.
Step 4: GDP <=> GTP. ATP + GDP <=> ADP + GTP (R00330, EC 2.7.4.6). Catalysed by nucleoside-diphosphate kinase: G148_1878.
